Organism: Homo sapiens
Category: Metabolic

Summary:
A triglyceride (TG, triacylglycerol, TAG, or triacylglyceride) is an ester derived from glycerol and three fatty acids. Triglycerides are the main constituents of body fat in humans and other animals, as well as vegetable fat. They are also present in the blood to enable the bidirectional transference of adipose fat and blood glucose from the liver, and are a major component of human skin oils. (Wikipedia) De novo biosynthesis of triglycerides is also known as the phosphatidic acid pathway, and it is mainly associated with the liver and adipose tissue. All membrane-localized enzymes are coloured dark green in the image. First, dihydroxyacetone phosphate (or glycerone phosphate) from glycolysis is used by the cytosolic enzyme glycerol-3-phosphate dehydrogenase [NAD(+)] to synthesize sn-glycerol 3-phosphate. Second, the mitochondrial outer membrane enzyme glycerol-3-phosphate acyltransferase esterifies an acyl-group to the sn-1 position of sn-glycerol 3-phosphate to form 1-acyl-sn-glycerol 3-phosphate (lysophosphatidic acid or LPA). The next three steps are localized to the endoplasmic reticulum membrane. The enzyme 1-acyl-sn-glycerol-3-phosphate acyltransferase converts LPA into phosphatidic acid (1,2-diacyl-sn-glycerol 3-phosphate) by esterifying an acyl-group to the sn-2 position of the glycerol backbone. Next, magnesium-dependent phosphatidate phosphatase catalyzes the conversion of phosphatidic acid into diacylglycerol. Last, the enzyme diacylglycerol O-acyltransferase synthesizes triacylglycerol from diacylglycerol and a fatty acyl-CoA.

Steps:
1. NADH + Dihydroxyacetone phosphate + Hydrogen Ion => NAD + Glycerol 3-phosphate; enzyme: Glycerol-3-phosphate dehydrogenase [NAD(+)], cytoplasmic (GPD1)
2. Glycerol 3-phosphate + Adrenoyl-CoA => Coenzyme A + LPA(22:4(7Z,10Z,13Z,16Z)/0:0); enzyme: Glycerol-3-phosphate acyltransferase 1, mitochondrial (GPAM)
3. LPA(22:4(7Z,10Z,13Z,16Z)/0:0) + gamma-Linolenoyl-CoA => Coenzyme A + PA(22:4(7Z,10Z,13Z,16Z)/18:3(6Z,9Z,12Z)); enzyme: 1-acyl-sn-glycerol-3-phosphate acyltransferase alpha (AGPAT1)
4. Water + PA(22:4(7Z,10Z,13Z,16Z)/18:3(6Z,9Z,12Z)) => Phosphate + DG(22:4(7Z,10Z,13Z,16Z)/18:3(6Z,9Z,12Z)/0:0); enzyme: Phosphatidate phosphatase LPIN1 (LPIN1)
5. DG(22:4(7Z,10Z,13Z,16Z)/18:3(6Z,9Z,12Z)/0:0) + Stearidonoyl-CoA => Coenzyme A + TG(22:4(7Z,10Z,13Z,16Z)/18:3(6Z,9Z,12Z)/18:4(6Z,9Z,12Z,15Z)); enzyme: Diacylglycerol O-acyltransferase 1 (DGAT1)

Linked pathways:
Glycolysis via Dihydroxyacetone phosphate

Proteins:
Glycerol-3-phosphate acyltransferase 1, mitochondrial (GPAM, Q9HCL2); Glycerol-3-phosphate dehydrogenase [NAD(+)], cytoplasmic (GPD1, P21695); 1-acyl-sn-glycerol-3-phosphate acyltransferase alpha (AGPAT1, Q99943); Diacylglycerol O-acyltransferase 1 (DGAT1, O75907); Phosphatidate phosphatase LPIN1 (LPIN1, Q14693)

Metabolites:
Adrenoyl-CoA; Coenzyme A; DG(22:4(7Z,10Z,13Z,16Z)/18:3(6Z,9Z,12Z)/0:0); Dihydroxyacetone phosphate; Glycerol 3-phosphate; Hydrogen Ion; LPA(22:4(7Z,10Z,13Z,16Z)/0:0); NAD; NADH; PA(22:4(7Z,10Z,13Z,16Z)/18:3(6Z,9Z,12Z)); Phosphate; Stearidonoyl-CoA; TG(22:4(7Z,10Z,13Z,16Z)/18:3(6Z,9Z,12Z)/18:4(6Z,9Z,12Z,15Z)); Water; gamma-Linolenoyl-CoA

References:
PMID 18238778, PMID 21873652, PMID 16214399, PMID 8944226, PMID 24549054, PMID 7772607, PMID 14702039, PMID 17974005

Pathway: De Novo Triacylglycerol Biosynthesis TG(22:4(7Z,10Z,13Z,16Z)/18:3(6Z,9Z,12Z)/18:4(6Z,9Z,12Z,15Z)) (SMP0025350, PW026225)